Nucleotide excision repair - Streptomyces malaysiensis subsp. malaysiensis CGMCC0516
KEGG pathway sauo03420
Organism: Streptomyces malaysiensis subsp. malaysiensis CGMCC0516 (Prokaryotes > Bacteria > Actinomycetota > Streptomyces)
Projected from a reference pathway through KEGG orthologs, so not all of it need apply to this organism.
Only part of this genome's gene assignments is listed here.
Class: Genetic Information Processing > Replication and repair

Genes
  BV401_31195: DNA ligase (NAD(+)) LigA [K01972; EC 6.5.1.2]
  BV401_13120: DNA polymerase I [K02335; EC 2.7.7.7]
  BV401_20245: DNA helicase PcrA [K03657; EC 5.6.2.4]
  BV401_29500: ATP-dependent DNA helicase [K03657; EC 5.6.2.4]
  BV401_29520: ATP-dependent DNA helicase [K03657; EC 5.6.2.4]
  BV401_27745: transcription-repair coupling factor [K03723; EC 5.6.2.4]
  BV401_20705: helicase [K10843; EC 5.6.2.4]
